Fructose and mannose metabolism in an organism or community that the file does not name
Subsystem of SRR9206226.asm1 (Gibbons-Lab/2021_microbiome_course_data), a genome-scale metabolic model of an organism or community that the file does not name. It holds 8 reactions and 8 genes.
The model file names no subsystems; reactions are grouped by the subsystem or pathway that their identifiers have in BiGG, VMH, KEGG or MetaCyc, so a group may be only a fragment of its pathway.

1. A6PAG
   ATP + D-Galactose -> ADP + D-Galactose 6-phosphate + H+  (cytosol)
   Genes: k141_27_100

2. A6PAG2
   ATP + Beta D-Galactose -> ADP + D-Galactose 6-phosphate + H+  (cytosol)
   Genes: k141_27_100

3. CD6P
   CTP + D-Fructose 6-phosphate -> CDP + D-Fructose 1,6-bisphosphate + H+  (cytosol)
   Genes: k141_38_54 or k141_44_33

4. D Fructose 1 phosphate D glyceraldehyde 3 phosphate lyase, EC 4.1.2.13
   D-Fructose 1-phosphate <-> Dihydroxyacetone phosphate + D-Glyceraldehyde  (cytosol)
   Genes: k141_9_149

5. ID6P
   D-Fructose 6-phosphate + ITP -> D-Fructose 1,6-bisphosphate + H+ + IDP  (cytosol)
   Genes: k141_38_54 or k141_44_33

6. Mannose 1 phosphate guanylyltransferase, EC 2.7.7.13
   GTP + H+ + D-Mannose 1-phosphate -> GDP-D-mannose + Diphosphate  (cytosol)
   Genes: k141_14_135 or k141_5_52

7. D sorbitol dehydrogenase  D fructose producing, EC 1.1.1.14, 1.1.1.15
   Nicotinamide adenine dinucleotide + D-Sorbitol -> D-Fructose + H+ + Nicotinamide adenine dinucleotide - reduced  (cytosol)
   Genes: k141_14_343 or k141_44_55

8. UTP:D-fructose-6-phosphate 1-phosphotransferase EC:2.7.1.11
   D-Fructose 6-phosphate + UTP -> D-Fructose 1,6-bisphosphate + H+ + UDP  (cytosol)
   Genes: k141_38_54 or k141_44_33

Genes: k141_27_100, k141_38_54, k141_44_33, k141_9_149, k141_14_135, k141_5_52, k141_14_343, k141_44_55